Fischerella-sp-NIES-3754 (paromita98/RECONSTRUCTION-OF-GENOME-SCALE-METABOLIC-MODEL): molybdenum cofactor biosynthesis
Organism: an organism or community that the file does not name
3 reactions and 23 genes.

1. ATP phosphohydrolase (protein-secreting), EC 7.1.2.2, 3.6.3.14
   H2O + ATP → Phosphate + H+ + ADP  (cytosol)
   Genes: NZ_AP017305_1_3991529_3993037 or NZ_AP017305_1_1589378_1587714 or NZ_AP017305_1_1979844_1978474 or NZ_AP017305_1_2158480_2157734 or NZ_AP017305_1_2527697_2529160 or NZ_AP017305_1_2606310_2605150 or NZ_AP017305_1_3289421_3287631 or NZ_AP017305_1_3666786_3666019 or NZ_AP017305_1_3685748_3687217 or NZ_AP017305_1_459055_457340 or NZ_AP017305_1_4857315_4855636 or NZ_AP017305_1_5140669_5141430 or NZ_AP017305_1_5243425_5241941 or NZ_AP017305_1_5541099_5539606

2. ABC-type manganese permease complex, EC 3.6.3.35, 3.A.1.15.-, 7.2.2.c
   H2O [cytosol] + ATP [cytosol] + Mn2+ [extracellular space] → Phosphate [cytosol] + H+ [cytosol] + ADP [cytosol] + Mn2+ [cytosol]
   Genes: NZ_AP017305_1_2210591_2213359 or NZ_AP017305_1_3559924_3562710 or NZ_AP017305_1_405818_407032 or NZ_AP017305_1_4498845_4498060 or NZ_AP017305_1_482350_481076 or NZ_AP017305_1_5016176_5015403 or NZ_AP017305_1_5175721_5174681

3. ATP phosphohydrolase (molybdate-importing), EC 3.6.3.29, 3.A.1.8.-
   H2O [cytosol] + ATP [cytosol] + Molybdate [extracellular space] → Phosphate [cytosol] + H+ [cytosol] + ADP [cytosol] + Molybdate [cytosol]
   Genes: NZ_AP017305_1_4376861_4375764 or NZ_AP017305_1_4640594_4641358

Genes: NZ_AP017305_1_3991529_3993037, NZ_AP017305_1_1589378_1587714, NZ_AP017305_1_1979844_1978474, NZ_AP017305_1_2158480_2157734, NZ_AP017305_1_2527697_2529160, NZ_AP017305_1_2606310_2605150, NZ_AP017305_1_3289421_3287631, NZ_AP017305_1_3666786_3666019, NZ_AP017305_1_3685748_3687217, NZ_AP017305_1_459055_457340, NZ_AP017305_1_4857315_4855636, NZ_AP017305_1_5140669_5141430, NZ_AP017305_1_5243425_5241941, NZ_AP017305_1_5541099_5539606, NZ_AP017305_1_2210591_2213359, NZ_AP017305_1_3559924_3562710, NZ_AP017305_1_405818_407032, NZ_AP017305_1_4498845_4498060, NZ_AP017305_1_482350_481076, NZ_AP017305_1_5016176_5015403, NZ_AP017305_1_5175721_5174681, NZ_AP017305_1_4376861_4375764, NZ_AP017305_1_4640594_4641358